Histidine metabolism in Gluconobacter oxydans 621H
Subsystem of KBase model GCF_000011685.1, a genome-scale metabolic model of Gluconobacter oxydans 621H. It holds 16 reactions and 18 genes.
The model file names no subsystems; reactions are grouped by the subsystem or pathway that their identifiers have in BiGG, VMH, KEGG or MetaCyc, so a group may be only a fragment of its pathway.

1. 5-Amino-2-oxopentanoate:2-oxoglutarate aminotransferase (rxn02320_c0), EC 2.6.1.9
   2-Oxoglutarate + L-histidinol-phosphate <=> L-Glutamate + imidazole acetol-phosphate  (cytosol)
   Genes: GOX_RS09745

2. N-Formyl-L-glutamate amidohydrolase (rxn00375_c0), EC 3.5.1.68
   H2O + N-Formyl-L-glutamate <=> L-Glutamate + Formate  (cytosol)
   Genes: GOX_RS07000

3. 1-(5-phospho-D-ribosyl)-ATP:diphosphate phospho-alpha-D-ribosyl-transferase (rxn00789_c0), EC 2.4.2.17
   ATP + PRPP => PPi + H+ + Phosphoribosyl-ATP  (cytosol)
   Genes: GOX_RS06090 or GOX_RS08465

4. Phosphoribosyl-ATP pyrophosphohydrolase (rxn02834_c0), EC 3.6.1.31
   H2O + Phosphoribosyl-ATP => PPi + 2 H+ + Phosphoribosyl-AMP  (cytosol)
   Genes: GOX_RS03565 and GOX_RS11380

5. 1-(5-phospho-D-ribosyl)-AMP 1,6-hydrolase (rxn02835_c0), EC 3.5.4.19
   H2O + Phosphoribosyl-AMP <=> phosphoribosylformiminoaicar-phosphate  (cytosol)
   Genes: GOX_RS03565 and GOX_RS11380

6. N-(5'-Phospho-D-ribosylformimino)-5-amino-1- (5''-phospho-D-ribosyl)-4-imidazolecarboxamide ketol-isomerase (rxn03175_c0), EC 5.3.1.16
   H+ + phosphoribosylformiminoaicar-phosphate <=> phosphoribulosylformimino-AICAR-phosphate  (cytosol)
   Genes: GOX_RS03555

7. Imidazole-glycerol-3-phosphate synthase (rxn03135_c0), EC 2.4.2.-, 4.1.3.-, 4.3.2.10
   L-Glutamine + phosphoribulosylformimino-AICAR-phosphate => L-Glutamate + 2 H+ + D-erythro-imidazol-glycerol-phosphate + AICAR  (cytosol)
   Genes: GOX_RS03560 and GOX_RS03550

8. D-erythro-1-(Imidazol-4-yl)glycerol 3-phosphate hydro-lyase (rxn02473_c0), EC 4.2.1.19
   D-erythro-imidazol-glycerol-phosphate => H2O + imidazole acetol-phosphate  (cytosol)
   Genes: GOX_RS03540

9. L-Histidinol-phosphate phosphohydrolase (rxn02160_c0), EC 3.1.3.15
   H2O + L-histidinol-phosphate => Phosphate + L-Histidinol  (cytosol)
   Genes: GOX_RS01460 or GOX_RS09285

10. L-Histidinol:NAD+ oxidoreductase (rxn02159_c0), EC 1.1.1.23
   NAD + L-Histidinol <=> NADH + H+ + L-Histidinal  (cytosol)
   Genes: GOX_RS06095

11. L-Histidinal:NAD+ oxidoreductase (rxn00863_c0), EC 1.1.1.23
   H2O + NAD + L-Histidinal => NADH + 2 H+ + L-Histidine  (cytosol)
   Genes: GOX_RS06095

12. L-histidine ammonia-lyase (urocanate-forming) (rxn00867_c0), EC 4.3.1.3
   L-Histidine => NH3 + Urocanate  (cytosol)
   Genes: GOX_RS07010

13. 4,5-Dihydro-4-oxo-5-imidazolepropanoate hydro-lyase (rxn02085_c0), EC 4.2.1.49
   H+ + 4-Imidazolone-5-propanoate <=> H2O + Urocanate  (cytosol)
   Genes: GOX_RS07005

14. 4-imidazolone-5-propanoate amidohydrolase (rxn01642_c0), EC 3.5.2.7
   H2O + H+ + 4-Imidazolone-5-propanoate => N-Formimino-L-glutamate  (cytosol)
   Genes: GOX_RS06990

15. N-Formimino-L-glutamate iminohydrolase (rxn01640_c0), EC 3.5.3.13
   H2O + N-Formimino-L-glutamate <=> NH3 + N-Formyl-L-glutamate  (cytosol)
   Genes: GOX_RS06995

16. Imidazole acetaldehyde:NAD+ oxidoreductase (rxn02853_c0), EC 1.2.1.3
   H2O + NAD + Imidazole acetaldehyde => NADH + 2 H+ + 4-Imidazoleacetate  (cytosol)
   Genes: GOX_RS13240

Genes: GOX_RS09745, GOX_RS07010, GOX_RS06995, GOX_RS06090, GOX_RS08465, GOX_RS01460, GOX_RS09285, GOX_RS06095, GOX_RS07000, GOX_RS03565, GOX_RS11380, GOX_RS03555, GOX_RS06990, GOX_RS03560, GOX_RS03550, GOX_RS13240, GOX_RS07005, GOX_RS03540